# Cardiolipin Biosynthesis CL(i-12:0/15:0/a-15:0/24:0) (SMP0232458)

Organism: Homo sapiens
Category: Metabolite Pathway / Metabolic

## Summary
Cardiolipin (CL) is an important component of the inner mitochondrial membrane where it constitutes about 20% of the total lipid composition. It is essential for the optimal function of numerous enzymes that are involved in mitochondrial energy metabolism (Wikipedia). Cardiolipin biosynthesis occurs mainly in the mitochondria, but there also exists an alternative synthesis route for CDP-diacylglycerol that takes place in the endoplasmic reticulum. This second route may supplement this pathway. All membrane-localized enzymes are coloured dark green in the image. First, dihydroxyacetone phosphate (or glycerone phosphate) from glycolysis is used by the cytosolic enzyme glycerol-3-phosphate dehydrogenase [NAD(+)] to synthesize sn-glycerol 3-phosphate. Second, the mitochondrial outer membrane enzyme glycerol-3-phosphate acyltransferase esterifies an acyl-group to the sn-1 position of sn-glycerol 3-phosphate to form 1-acyl-sn-glycerol 3-phosphate (lysophosphatidic acid or LPA). Third, the enzyme 1-acyl-sn-glycerol-3-phosphate acyltransferase converts LPA into phosphatidic acid (PA or 1,2-diacyl-sn-glycerol 3-phosphate) by esterifying an acyl-group to the sn-2 position of the glycerol backbone. PA is then transferred to the inner mitochondrial membrane to continue cardiolipin synthesis. Fourth, magnesium-dependent phosphatidate cytidylyltransferase catalyzes the conversion of PA into CDP-diacylglycerol. Fifth, CDP-diacylglycerol--glycerol-3-phosphate 3-phosphatidyltransferase synthesizes phosphatidylglycerophosphate (PGP). Sixth, phosphatidylglycerophosphatase and protein-tyrosine phosphatase dephosphorylates PGP to form phosphatidylglycerol (PG). Last, cardiolipin synthase catalyzes the synthesis of cardiolipin by transferring a phosphatidyl group from a second CDP-diacylglycerol to PG. It requires a divalent metal cation cofactor.

## Reactions among these elements
1. Dihydroxyacetone phosphate + NADH => Glycerol 3-phosphate + NAD; enzyme: Glycerol-3-phosphate dehydrogenase [NAD(+)], cytoplasmic (GPD1)
2. Isododecanoyl-CoA + Glycerol 3-phosphate => Coenzyme A + LysoPA(i-12:0/0:0); enzyme: Glycerol-3-phosphate acyltransferase (GPAM)

## Proteins
Glycerol-3-phosphate dehydrogenase [NAD(+)], cytoplasmic (GPD1, P21695); 1-Acyl-sn-glycerol-3-phosphate acyltransferase epsilon (AGPAT5, Q9NUQ2); Phosphatidate cytidylyltransferase 2 (CDS2, O95674); CDP-diacylglycerol--glycerol-3-phosphate 3-phosphatidyltransferase, mitochondrial (PGS1, Q32NB8); Phosphatidylglycerophosphatase and protein-tyrosine phosphatase 1 (PTPMT1, Q8WUK0); Cardiolipin synthase (CRLS1, Q9UJA2); Glycerol-3-phosphate acyltransferase

## Genes in the diagram
GPAM

## Metabolites
Coenzyme A; Cytidine monophosphate; Cytidine triphosphate; Dihydroxyacetone phosphate; Glycerol 3-phosphate; Hydrogen Ion; Isododecanoyl-CoA; LysoPA(i-12:0/0:0); NAD; NADH; Pentadecanoyl-CoA; PG(16:0/16:0); Phosphate; Pyrophosphate; Water

## References
PMID 16678169, PMID 21173190, PMID 22409430, PMID 18238778, PMID 16460752, PMID 24549054, PMID 7772607, PMID 14702039, PMID 17974005